# Biosynthesis of cofactors - Thermocoleostomius sinensis (part 2 of 2)
KEGG pathway tsin01240
Organism: Thermocoleostomius sinensis (Prokaryotes > Bacteria > Cyanobacteriota > Thermocoleostomius)
Derived from the reference map by orthology, which does not show that the pathway is active here.

## Cobalamin biosynthesis, cobyrinate a,c-diamide => cobalamin (module M00122, partly present)
2) Adenosyl cobyrinate a,c diamide => Adenosyl cobyrinate hexaamide. Adenosyl cobyrinate a,c diamide + 4 L-Glutamine + 4 ATP + 4 H2O <=> Adenosyl cobyrinate hexaamide + 4 L-Glutamate + 4 Orthophosphate + 4 ADP (R05225, EC 6.3.5.10). Catalysed by adenosylcobyric acid synthase: cobQ (OXH18_19745).
3) Adenosyl cobyrinate hexaamide => Adenosyl cobinamide. ATP + Adenosyl cobyrinate hexaamide + (R)-1-Aminopropan-2-ol <=> ADP + Orthophosphate + Adenosyl cobinamide (R07302, EC 6.3.1.10). Catalysed by adenosylcobinamide-phosphate synthase: cbiB (OXH18_18020).
4) Adenosyl cobinamide => Adenosyl cobinamide phosphate. Adenosyl cobinamide + ATP <=> Adenosyl cobinamide phosphate + ADP (R05221, EC 2.7.1.156). Catalysed by adenosylcobinamide kinase / adenosylcobinamide-phosphate guanylyltransferase: cobU (OXH18_12035). Alternatively: Adenosyl cobinamide + GTP <=> Adenosyl cobinamide phosphate + GDP (R06558, EC 2.7.1.156). Catalysed by adenosylcobinamide kinase / adenosylcobinamide-phosphate guanylyltransferase: cobU.
- Alternative to steps 3-4: Adenosyl cobyrinate hexaamide => Adenosyl cobinamide phosphate. Adenosyl cobyrinate hexaamide + D-1-Aminopropan-2-ol O-phosphate + ATP <=> Adenosyl cobinamide phosphate + ADP + Orthophosphate (R06529, EC 6.3.1.10). Catalysed by adenosylcobinamide-phosphate synthase: cbiB.
5) Adenosyl cobinamide phosphate => Adenosine-GDP-cobinamide. Adenosyl cobinamide phosphate + GTP <=> Adenosine-GDP-cobinamide + Diphosphate (R05222, EC 2.7.7.62). Catalysed by adenosylcobinamide kinase / adenosylcobinamide-phosphate guanylyltransferase: cobU.
6) New starting compound: Dimethylbenzimidazole => N1-(5-Phospho-alpha-D-ribosyl)-5,6-dimethylbenzimidazole. Reaction R04148. No gene is listed for this step.
7) N1-(5-Phospho-alpha-D-ribosyl)-5,6-dimethylbenzimidazole => alpha-Ribazole. Reaction R04594. No gene is listed for this step.
8) Adenosine-GDP-cobinamide + alpha-Ribazole => Cobamide coenzyme. Cobamide coenzyme + GMP <=> Adenosine-GDP-cobinamide + alpha-Ribazole (R05223, EC 2.7.8.26). Catalysed by adenosylcobinamide-GDP ribazoletransferase: cobS (OXH18_07730).

## Pimeloyl-ACP biosynthesis, BioC-BioH pathway, malonyl-ACP => pimeloyl-ACP (module M00572, partly present)
1) Malonyl-[acyl-carrier protein] => Malonyl-[acp] methyl ester. Reaction R09543. No gene is listed for this step.
2) Malonyl-[acp] methyl ester => 3-Ketoglutaryl-[acp] methyl ester. Malonyl-[acp] methyl ester + Malonyl-[acyl-carrier protein] <=> 3-Ketoglutaryl-[acp] methyl ester + CO2 + Acyl-carrier protein (R10115, EC 2.3.1.179). Catalysed by 3-oxoacyl-[acyl-carrier-protein] synthase II: fabF (OXH18_17210), OXH18_19130.
3) 3-Ketoglutaryl-[acp] methyl ester => 3-Hydroxyglutaryl-[acp] methyl ester. 3-Ketoglutaryl-[acp] methyl ester + NADPH + H+ <=> 3-Hydroxyglutaryl-[acp] methyl ester + NADP+ (R10116, EC 1.1.1.100). Catalysed by 3-oxoacyl-[acyl-carrier protein] reductase: OXH18_07895, fabG (OXH18_12200).
4) 3-Hydroxyglutaryl-[acp] methyl ester => Enoylglutaryl-[acp] methyl ester. 3-Hydroxyglutaryl-[acp] methyl ester <=> Enoylglutaryl-[acp] methyl ester + H2O (R10117, EC 4.2.1.59). Catalysed by 3-hydroxyacyl-[acyl-carrier-protein] dehydratase: fabZ (OXH18_10065).
5) Enoylglutaryl-[acp] methyl ester => Glutaryl-[acp] methyl ester. Enoylglutaryl-[acp] methyl ester + NADPH + H+ <=> Glutaryl-[acp] methyl ester + NADP+ (R10118, EC 1.3.1.10). Catalysed by enoyl-[acyl-carrier protein] reductase I: fabI (OXH18_16840).
6) Glutaryl-[acp] methyl ester => 3-Ketopimeloyl-[acp] methyl ester. Glutaryl-[acp] methyl ester + Malonyl-[acyl-carrier protein] <=> 3-Ketopimeloyl-[acp] methyl ester + CO2 + Acyl-carrier protein (R10119, EC 2.3.1.179). Catalysed by 3-oxoacyl-[acyl-carrier-protein] synthase II: fabF, OXH18_19130.
7) 3-Ketopimeloyl-[acp] methyl ester => 3-Hydroxypimeloyl-[acp] methyl ester. 3-Ketopimeloyl-[acp] methyl ester + NADPH + H+ <=> 3-Hydroxypimeloyl-[acp] methyl ester + NADP+ (R10120, EC 1.1.1.100). Catalysed by 3-oxoacyl-[acyl-carrier protein] reductase: OXH18_07895, fabG.
8) 3-Hydroxypimeloyl-[acp] methyl ester => Enoylpimeloyl-[acp] methyl ester. 3-Hydroxypimeloyl-[acp] methyl ester <=> Enoylpimeloyl-[acp] methyl ester + H2O (R10121, EC 4.2.1.59). Catalysed by 3-hydroxyacyl-[acyl-carrier-protein] dehydratase: fabZ.
9) Enoylpimeloyl-[acp] methyl ester => Pimeloyl-[acyl-carrier protein] methyl ester. Enoylpimeloyl-[acp] methyl ester + NADPH + H+ <=> Pimeloyl-[acyl-carrier protein] methyl ester + NADP+ (R10122, EC 1.3.1.10). Catalysed by enoyl-[acyl-carrier protein] reductase I: fabI.
10) Pimeloyl-[acyl-carrier protein] methyl ester => Pimeloyl-[acyl-carrier protein]. Reaction R09725. No gene is listed for this step.

## De novo pyrimidine biosynthesis, glutamine (+ PRPP) => UMP (module M00051, partly present)
1) L-Glutamine => Carbamoyl phosphate. 2 ATP + L-Glutamine + HCO3- + H2O <=> 2 ADP + Orthophosphate + L-Glutamate + Carbamoyl phosphate (R00575, EC 6.3.5.5). Catalysed by carbamoyl-phosphate synthase large subunit: carB (OXH18_11290); carbamoyl-phosphate synthase small subunit: carA (OXH18_16910).
2) Carbamoyl phosphate => N-Carbamoyl-L-aspartate. Carbamoyl phosphate + L-Aspartate <=> Orthophosphate + N-Carbamoyl-L-aspartate (R01397, EC 2.1.3.2). Catalysed by aspartate carbamoyltransferase catalytic subunit: OXH18_19560.
3) N-Carbamoyl-L-aspartate => (S)-Dihydroorotate. (S)-Dihydroorotate + H2O <=> N-Carbamoyl-L-aspartate (R01993, EC 3.5.2.3). Catalysed by dihydroorotase: OXH18_08205, OXH18_11865.
4) (S)-Dihydroorotate => Orotate. (S)-Dihydroorotate + Quinone <=> Orotate + Hydroquinone (R01868, EC 1.3.5.2). Catalysed by dihydroorotate dehydrogenase: OXH18_07585.
5) Orotate + 5-Phospho-alpha-D-ribose 1-diphosphate => Orotidine 5'-phosphate. Orotidine 5'-phosphate + Diphosphate <=> Orotate + 5-Phospho-alpha-D-ribose 1-diphosphate (R01870, EC 2.4.2.10). Catalysed by orotate phosphoribosyltransferase: pyrE (OXH18_12695).
6) Orotidine 5'-phosphate => UMP. Orotidine 5'-phosphate <=> UMP + CO2 (R00965, EC 4.1.1.23). Catalysed by orotidine-5'-phosphate decarboxylase: pyrF (OXH18_19280).

## Thiamine biosynthesis, prokaryotes, AIR (+ DXP/tyrosine) => TMP/TPP (module M00127, partly present)
1) Sulfur-carrier protein => Adenylyl-[sulfur-carrier protein]. Reaction R07459. No gene is listed for this step.
2) Adenylyl-[sulfur-carrier protein] => Thiocarboxy-[sulfur-carrier protein]. Reaction R07461. No gene is listed for this step.
3) New starting compound: L-Tyrosine => Iminoglycine. Reaction R10246. No gene is listed for this step.
4) 1-Deoxy-D-xylulose 5-phosphate + Iminoglycine + Thiocarboxy-[sulfur-carrier protein] => 2-[(2R,5Z)-2-Carboxy-4-methylthiazol-5(2H)-ylidene]ethyl phosphate. 1-Deoxy-D-xylulose 5-phosphate + Iminoglycine + Thiocarboxy-[sulfur-carrier protein] <=> 2-[(2R,5Z)-2-Carboxy-4-methylthiazol-5(2H)-ylidene]ethyl phosphate + Sulfur-carrier protein + 2 H2O (R10247, EC 2.8.1.10). Catalysed by thiazole synthase: OXH18_15640.
5) 2-[(2R,5Z)-2-Carboxy-4-methylthiazol-5(2H)-ylidene]ethyl phosphate => 2-(2-Carboxy-4-methylthiazol-5-yl)ethyl phosphate. Reaction R09977. No gene is listed for this step.
6) New starting compound: Aminoimidazole ribotide => 4-Amino-2-methyl-5-(phosphooxymethyl)pyrimidine. Aminoimidazole ribotide + S-Adenosyl-L-methionine <=> 4-Amino-2-methyl-5-(phosphooxymethyl)pyrimidine + 5'-Deoxyadenosine + L-Methionine + Formate + CO (R03472, EC 4.1.99.17). Catalysed by phosphomethylpyrimidine synthase: thiC (OXH18_19570).
7) 4-Amino-2-methyl-5-(phosphooxymethyl)pyrimidine => 4-Amino-5-hydroxymethyl-2-methylpyrimidine diphosphate. ATP + 4-Amino-2-methyl-5-(phosphooxymethyl)pyrimidine <=> ADP + 4-Amino-5-hydroxymethyl-2-methylpyrimidine diphosphate (R04509, EC 2.7.4.7). Catalysed by hydroxymethylpyrimidine/phosphomethylpyrimidine kinase: thiD (OXH18_15925).
8) 4-Amino-5-hydroxymethyl-2-methylpyrimidine diphosphate + 2-(2-Carboxy-4-methylthiazol-5-yl)ethyl phosphate => Thiamin monophosphate. 4-Amino-5-hydroxymethyl-2-methylpyrimidine diphosphate + 2-(2-Carboxy-4-methylthiazol-5-yl)ethyl phosphate <=> Thiamin monophosphate + Diphosphate + CO2 (R10712, EC 2.5.1.3). Catalysed by thiamine-phosphate pyrophosphorylase: OXH18_21880.
9) Thiamin monophosphate => Thiamin diphosphate. ATP + Thiamin monophosphate <=> ADP + Thiamin diphosphate (R00617, EC 2.7.4.16). Catalysed by thiamine-monophosphate kinase: thiL (OXH18_14560).

## Pantothenate biosynthesis, valine/L-aspartate => pantothenate (module M00119, partly present)
1) L-Valine <=> 3-Methyl-2-oxobutanoic acid. L-Valine + 2-Oxoglutarate <=> 3-Methyl-2-oxobutanoic acid + L-Glutamate (R01214, EC 2.6.1.42). Catalysed by branched-chain amino acid aminotransferase: OXH18_19500.
2) 3-Methyl-2-oxobutanoic acid => 2-Dehydropantoate. 5,10-Methylenetetrahydrofolate + 3-Methyl-2-oxobutanoic acid + H2O <=> Tetrahydrofolate + 2-Dehydropantoate (R01226, EC 2.1.2.11). Catalysed by 3-methyl-2-oxobutanoate hydroxymethyltransferase: panB (OXH18_13180).
3) 2-Dehydropantoate => (R)-Pantoate. (R)-Pantoate + NADP+ <=> 2-Dehydropantoate + NADPH + H+ (R02472, EC 1.1.1.169). Catalysed by 2-dehydropantoate 2-reductase: OXH18_15035.
4) New starting compound: L-Aspartate => beta-Alanine. Reaction R00489. No gene is listed for this step.
5) (R)-Pantoate + beta-Alanine => Pantothenate. ATP + (R)-Pantoate + beta-Alanine <=> AMP + Diphosphate + Pantothenate (R02473, EC 6.3.2.1). Catalysed by pantoate ligase / CMP/dCMP kinase: OXH18_20410.

## C1-unit interconversion, prokaryotes (module M00140, partly present)
1) Tetrahydrofolate => 5,10-Methylenetetrahydrofolate. 5,10-Methylenetetrahydrofolate + Glycine + H2O <=> Tetrahydrofolate + L-Serine (R00945, EC 2.1.2.1). Catalysed by glycine hydroxymethyltransferase: OXH18_24185.
2) 5,10-Methylenetetrahydrofolate <=> 5,10-Methenyltetrahydrofolate. 5,10-Methylenetetrahydrofolate + NADP+ <=> 5,10-Methenyltetrahydrofolate + NADPH (R01220, EC 1.5.1.5). Catalysed by methylenetetrahydrofolate dehydrogenase (NADP+) / methenyltetrahydrofolate cyclohydrolase: folD (OXH18_07170).
3) 5,10-Methenyltetrahydrofolate <=> 10-Formyltetrahydrofolate. 5,10-Methenyltetrahydrofolate + H2O <=> 10-Formyltetrahydrofolate + H+ (R01655, EC 3.5.4.9). Catalysed by methylenetetrahydrofolate dehydrogenase (NADP+) / methenyltetrahydrofolate cyclohydrolase: folD.
4) 10-Formyltetrahydrofolate => Tetrahydrofolate. Reaction R00943. No gene is listed for this step.

## Biotin biosynthesis, BioU pathway, pimeloyl-ACP/CoA => biotin (module M00950, partly present)
1) Pimeloyl-[acyl-carrier protein] => 8-Amino-7-oxononanoate. Pimeloyl-[acyl-carrier protein] + L-Alanine <=> 8-Amino-7-oxononanoate + Acyl-carrier protein + CO2 (R10124, EC 2.3.1.47). Catalysed by 8-amino-7-oxononanoate synthase: OXH18_23390.
2) New starting compound: Pimeloyl-CoA => 8-Amino-7-oxononanoate. Pimeloyl-CoA + L-Alanine <=> 8-Amino-7-oxononanoate + CoA + CO2 (R03210, EC 2.3.1.47). Catalysed by 8-amino-7-oxononanoate synthase: OXH18_23390.
3) 8-Amino-7-oxononanoate => 8-Amino-7-(carboxyamino)nonanoate. Reaction R12935. No gene is listed for this step.
4) 8-Amino-7-(carboxyamino)nonanoate => Dethiobiotin. 8-Amino-7-(carboxyamino)nonanoate + ATP <=> Dethiobiotin + ADP + Orthophosphate (R12934, EC 6.3.3.3). Catalysed by dethiobiotin synthetase: bioD (OXH18_11735).
5) Dethiobiotin => Biotin. Reaction R01078. No gene is listed for this step.

## Further reactions
- Chorismate <=> 4-Hydroxybenzoate. 4-Hydroxybenzoate + Pyruvate <=> Chorismate (R01302, EC 4.1.3.40). Catalysed by chorismate lyase: OXH18_00430.
- 4-Hydroxybenzoate + all-trans-Polyprenyl diphosphate => 4-Hydroxy-3-polyprenylbenzoate. all-trans-Polyprenyl diphosphate + 4-Hydroxybenzoate <=> 4-Hydroxy-3-polyprenylbenzoate + Diphosphate (R05000, EC 2.5.1.39). Catalysed by 4-hydroxybenzoate polyprenyltransferase: OXH18_07560.
- 4-Hydroxy-3-polyprenylbenzoate => 2-Polyprenylphenol. 2-Polyprenylphenol + CO2 <=> 4-Hydroxy-3-polyprenylbenzoate (R04985, EC 4.1.1.98). Catalysed by 4-hydroxy-3-polyprenylbenzoate decarboxylase: OXH18_23650; flavin prenyltransferase: OXH18_10180.
- 2-Polyprenyl-6-methoxyphenol => 2-Methoxy-6-all-trans-polyprenyl-1,4-benzoquinol. 2-Polyprenyl-6-methoxyphenol + Oxygen <=> 2-Methoxy-6-all-trans-polyprenyl-1,4-benzoquinol + H2O (R12658, EC 1.14.13.-). Catalysed by 2-octaprenyl-6-methoxyphenol hydroxylase: OXH18_02130.
- Coproporphyrin III => Fe-coproporphyrin III. Fe-coproporphyrin III + 2 H+ <=> Coproporphyrin III + Fe2+ (R11329, EC 4.99.1.9). Catalysed by protoporphyrin/coproporphyrin ferrochelatase: OXH18_20250, hemH.
- D-Fructose 6-phosphate => D-Mannose 6-phosphate. D-Mannose 6-phosphate <=> D-Fructose 6-phosphate (R00772, EC 5.3.1.8). Catalysed by mannose-6-phosphate isomerase: OXH18_18135.
- D-Mannose 1-phosphate => GDP-mannose. GTP + D-Mannose 1-phosphate <=> Diphosphate + GDP-mannose (R00885, EC 2.7.7.13). Catalysed by mannose-1-phosphate guanylyltransferase: OXH18_16620.
- 7,8-Dihydroneopterin => 6-(Hydroxymethyl)-7,8-dihydropterin. 7,8-Dihydroneopterin <=> Glycolaldehyde + 6-(Hydroxymethyl)-7,8-dihydropterin (R03504, EC 4.1.2.25). Catalysed by 7,8-dihydroneopterin aldolase/epimerase/oxygenase: folB (OXH18_06355).
- 6-(Hydroxymethyl)-7,8-dihydropterin => Dihydropteroate. 6-(Hydroxymethyl)-7,8-dihydropterin + 4-Aminobenzoate <=> Dihydropteroate + H2O (R03066, EC 2.5.1.15). Catalysed by dihydropteroate synthase: folP (OXH18_14365).
- 6-Hydroxymethyl-7,8-dihydropterin diphosphate => Dihydropteroate. 6-Hydroxymethyl-7,8-dihydropterin diphosphate + 4-Aminobenzoate <=> Diphosphate + Dihydropteroate (R03067, EC 2.5.1.15). Catalysed by dihydropteroate synthase: folP.
- Dihydropteroate => Dihydrofolate. ATP + Dihydropteroate + L-Glutamate <=> ADP + Orthophosphate + Dihydrofolate (R02237, EC 6.3.2.12, 6.3.2.17). Catalysed by dihydrofolate synthase / folylpolyglutamate synthase: OXH18_17380.
- UDP-glucose => UDP-glucuronate. UDP-glucose + H2O + 2 NAD+ <=> UDP-glucuronate + 2 NADH + 2 H+ (R00286, EC 1.1.1.22). Catalysed by UDPglucose 6-dehydrogenase: OXH18_05795.
- 2-Oxo-3-hydroxy-4-phosphobutanoate <=> O-Phospho-4-hydroxy-L-threonine. O-Phospho-4-hydroxy-L-threonine + 2-Oxoglutarate <=> 2-Oxo-3-hydroxy-4-phosphobutanoate + L-Glutamate (R05085, EC 2.6.1.52). Catalysed by phosphoserine aminotransferase: OXH18_06910.
- 3-Amino-2-oxopropyl phosphate => Pyridoxine phosphate. 3-Amino-2-oxopropyl phosphate + 1-Deoxy-D-xylulose 5-phosphate <=> Pyridoxine phosphate + Orthophosphate + 2 H2O (R05838, EC 2.6.99.2). Catalysed by pyridoxine 5-phosphate synthase: OXH18_06980.
- Pyridoxine phosphate => Pyridoxal phosphate. Pyridoxine phosphate + Oxygen <=> Hydrogen peroxide + Pyridoxal phosphate (R00278, EC 1.4.3.5). Catalysed by pyridoxamine 5'-phosphate oxidase: OXH18_17375.
- Thiamin monophosphate => Thiamine. Thiamin monophosphate + H2O <=> Thiamine + Orthophosphate (R02135, EC 3.1.3.1). Catalysed by alkaline phosphatase: OXH18_03425.
- 5-Amino-6-(1-D-ribitylamino)uracil => 5-Amino-5-(4-hydroxybenzyl)-6-(D-ribitylimino)-5,6-dihydrouracil. 5-Amino-6-(1-D-ribitylamino)uracil + L-Tyrosine + S-Adenosyl-L-methionine <=> 5-Amino-5-(4-hydroxybenzyl)-6-(D-ribitylimino)-5,6-dihydrouracil + Iminoglycine + L-Methionine + 5'-Deoxyadenosine (R12161, EC 2.5.1.147). Catalysed by 5-amino-6-(D-ribitylamino)uracil---L-tyrosine 4-hydroxyphenyl transferase: cofH (OXH18_10610).
- 5-Amino-5-(4-hydroxybenzyl)-6-(D-ribitylimino)-5,6-dihydrouracil => 7,8-Didemethyl-8-hydroxy-5-deazariboflavin. 5-Amino-5-(4-hydroxybenzyl)-6-(D-ribitylimino)-5,6-dihydrouracil + S-Adenosyl-L-methionine <=> 7,8-Didemethyl-8-hydroxy-5-deazariboflavin + Ammonia + L-Methionine + 5'-Deoxyadenosine (R12162, EC 4.3.1.32). Catalysed by 7,8-didemethyl-8-hydroxy-5-deazariboflavin synthase: cofG (OXH18_17175).
- 7,8-Diaminononanoate => Dethiobiotin. ATP + 7,8-Diaminononanoate + CO2 <=> ADP + Orthophosphate + Dethiobiotin (R03182, EC 6.3.3.3). Catalysed by dethiobiotin synthetase: bioD.
- (2R)-O-Phospho-3-sulfolactate => (2R)-3-Sulfolactate. (2R)-O-Phospho-3-sulfolactate + H2O <=> (2R)-3-Sulfolactate + Orthophosphate (R05789, EC 3.1.3.71). Catalysed by 2-phosphosulfolactate phosphatase: OXH18_23525.
- 3-Aminopropanal => beta-Alanine. 3-Aminopropanal + NAD+ + H2O <=> beta-Alanine + NADH + H+ (R00904, EC 1.2.1.3). Catalysed by aldehyde dehydrogenase (NAD+): OXH18_20585.
- gamma-L-Glutamyl-L-cysteine => Glutathione. ATP + gamma-L-Glutamyl-L-cysteine + Glycine <=> ADP + Orthophosphate + Glutathione (R00497, EC 6.3.2.3). Catalysed by glutathione synthase: gshB (OXH18_23635).
- 2-Methyl-6-solanyl-1,4-benzoquinol => Plastoquinol-9. S-Adenosyl-L-methionine + 2-Methyl-6-solanyl-1,4-benzoquinol <=> S-Adenosyl-L-homocysteine + Plastoquinol-9 (R10709, EC 2.1.1.295). Catalysed by MPBQ/MSBQ methyltransferase: OXH18_23955.
- 7,8-Dihydroneopterin 3'-triphosphate => 7,8-Dihydroneopterin. 7,8-Dihydroneopterin 3'-triphosphate + 3 H2O <=> 7,8-Dihydroneopterin + 3 Orthophosphate (R04620, EC 3.1.3.1). Catalysed by alkaline phosphatase: OXH18_03425.
- Heme => Heme O. Heme + H2O + trans,trans-Farnesyl diphosphate <=> Heme O + Diphosphate (R07411, EC 2.5.1.141). Catalysed by heme o synthase: OXH18_09370.
- Heme O => Heme A. Heme O + H2O + 2 Acceptor <=> Heme A + 2 Reduced acceptor (R07412, EC 1.17.99.9). Catalysed by heme a synthase: OXH18_09375.
- GTP => 7,8-Dihydroneopterin 3'-triphosphate. GTP + H2O <=> 7,8-Dihydroneopterin 3'-triphosphate + Formate (R00424, EC 3.5.4.16). Catalysed by GTP cyclohydrolase IA: folE (OXH18_07685).
- 7,8-Dihydroneopterin 3'-triphosphate => 6-Pyruvoyltetrahydropterin. 7,8-Dihydroneopterin 3'-triphosphate <=> 6-Pyruvoyltetrahydropterin + Triphosphate (R04286, EC 4.2.3.12). Catalysed by 6-pyruvoyltetrahydropterin/6-carboxytetrahydropterin synthase: OXH18_07725.
- 4-Methyl-5-(2-phosphooxyethyl)thiazole + 4-Amino-5-hydroxymethyl-2-methylpyrimidine diphosphate => Thiamin monophosphate. 4-Amino-5-hydroxymethyl-2-methylpyrimidine diphosphate + 4-Methyl-5-(2-phosphooxyethyl)thiazole <=> Diphosphate + Thiamin monophosphate (R03223, EC 2.5.1.3). Catalysed by thiamine-phosphate pyrophosphorylase: OXH18_21880.
- NAD+ => NADP+. ATP + NAD+ <=> ADP + NADP+ (R00104, EC 2.7.1.23). Catalysed by NAD+ kinase: OXH18_09715, OXH18_14310.
- Tetrahydrofolate <=> THF-L-glutamate. ATP + Tetrahydrofolate + L-Glutamate <=> ADP + Orthophosphate + THF-L-glutamate (R00942, EC 6.3.2.17). Catalysed by dihydrofolate synthase / folylpolyglutamate synthase: OXH18_17380.
- UDP-glucuronate <=> UDP-D-galacturonate (R01385, EC 5.1.3.6). Catalysed by UDP-glucuronate 4-epimerase: OXH18_12935, OXH18_16185.
- Thiamine => 5-(2-Hydroxyethyl)-4-methylthiazole + 4-Amino-5-hydroxymethyl-2-methylpyrimidine. Thiamine + H2O <=> 4-Amino-5-hydroxymethyl-2-methylpyrimidine + 5-(2-Hydroxyethyl)-4-methylthiazole + H+ (R02133, EC 3.5.99.2). Catalysed by thiaminase (transcriptional activator TenA): OXH18_23925.
- 4-Amino-5-hydroxymethyl-2-methylpyrimidine => 4-Amino-2-methyl-5-(phosphooxymethyl)pyrimidine. ATP + 4-Amino-5-hydroxymethyl-2-methylpyrimidine <=> ADP + 4-Amino-2-methyl-5-(phosphooxymethyl)pyrimidine (R03471, EC 2.7.1.49). Catalysed by hydroxymethylpyrimidine/phosphomethylpyrimidine kinase: thiD.
- Enzyme N6-(dihydrolipoyl)lysine <=> Enzyme N6-(lipoyl)lysine. Enzyme N6-(dihydrolipoyl)lysine + NAD+ <=> Enzyme N6-(lipoyl)lysine + NADH + H+ (R07618, EC 1.8.1.4). Catalysed by dihydrolipoyl dehydrogenase: lpdA (OXH18_02765).
- L-Methionine => S-Adenosyl-L-methionine. Orthophosphate + Diphosphate + S-Adenosyl-L-methionine <=> ATP + L-Methionine + H2O (R00177, EC 2.5.1.6). Catalysed by S-adenosylmethionine synthetase: metK (OXH18_17270).
- Nicotinate => Nicotinate D-ribonucleotide. Nicotinate D-ribonucleotide + Diphosphate + ADP + Orthophosphate <=> Nicotinate + 5-Phospho-alpha-D-ribose 1-diphosphate + ATP + H2O + H+ (R01724, EC 6.3.4.21). Catalysed by nicotinate phosphoribosyltransferase: OXH18_18980.
- Cob(I)alamin => Cobamide coenzyme. ATP + Cob(I)alamin <=> Triphosphate + Cobamide coenzyme (R01492, EC 2.5.1.17). Catalysed by cob(I)alamin adenosyltransferase: OXH18_01200; cob(I)alamin adenosyltransferase: cobO, OXH18_11060.
- 3-(4-Hydroxyphenyl)pyruvate => Homogentisate. 3-(4-Hydroxyphenyl)pyruvate + Oxygen <=> Homogentisate + CO2 (R02521, EC 1.13.11.27). Catalysed by 4-hydroxyphenylpyruvate dioxygenase: hppD (OXH18_06865).
- L-Cysteine => [Enzyme]-S-sulfanylcysteine. [Enzyme]-cysteine + L-Cysteine <=> [Enzyme]-S-sulfanylcysteine + L-Alanine (R07460, EC 2.8.1.7). Catalysed by cysteine desulfurase: OXH18_02385, OXH18_03460, nifS (OXH18_14630).
- Octanoic acid => [Lipoyl-carrier protein E2]-N6-octanoyl-L-lysine. ATP + Octanoic acid + Lipoyl-carrier protein E2 <=> [Lipoyl-carrier protein E2]-N6-octanoyl-L-lysine + AMP + Diphosphate (R12429, EC 6.3.1.20). Catalysed by lipoate---protein ligase: OXH18_19630.
- THF-polyglutamate <=> THF-polyglutamate. ATP + THF-polyglutamate(n) + L-Glutamate <=> ADP + Orthophosphate + THF-polyglutamate(n+1) (R04241, EC 6.3.2.17). Catalysed by dihydrofolate synthase / folylpolyglutamate synthase: OXH18_17380.

## Other genes on the map
- folK (OXH18_19735): 2-amino-4-hydroxy-6-hydroxymethyldihydropteridine diphosphokinase [K00950; EC 2.7.6.3]

## Modules complete in this genome
- Tocopherol/tocotorienol biosynthesis, homogentisate + phytyl/geranylgeranyl-PP => tocopherol/tocotorienol (M00112)
- Adenine ribonucleotide biosynthesis, IMP => ADP,ATP (M00049)
- Pyrimidine ribonucleotide biosynthesis, UMP => UDP/UTP,CDP/CTP (M00052)
- NAD biosynthesis, aspartate => quinolinate => NAD (M00115)
- Coenzyme A biosynthesis, pantothenate => CoA (M00120)
- Heme biosynthesis, plants and bacteria, glutamate => heme (M00121)
- Lipoic acid biosynthesis, plants and bacteria, octanoyl-ACP => dihydrolipoyl-E2/H (M00881)
- Molybdenum cofactor biosynthesis, GTP => molybdenum cofactor (M00880)
